A KEGG organism pathway
Organism: Enterobacter lignolyticus G5 (Prokaryotes > Bacteria > Enterobacteria > Pluralibacter)
Projected from a reference pathway through KEGG orthologs, so not all of it need apply to this organism.

Reactions:
- Benzoyl phosphate => Benzoate. Benzoyl phosphate + H2O <=> Benzoate + Orthophosphate (R01421, EC 3.6.1.7). Catalysed by acylphosphatase: AO703_08025.
- Phenol => 4-Hydroxybenzoate. 4-Hydroxybenzoate <=> Phenol + CO2 (R01238, EC 4.1.1.61). Catalysed by flavin prenyltransferase: AO703_14805.
- Crotonoyl-CoA => (S)-3-Hydroxybutanoyl-CoA. (S)-3-Hydroxybutanoyl-CoA <=> Crotonoyl-CoA + H2O (R03026, EC 4.2.1.17). Catalysed by enoyl-CoA hydratase: AO703_10150.

The pathway described above: Aminobenzoate degradation - Enterobacter lignolyticus G5
KEGG pathway kle00627
Class: Metabolism > Xenobiotics biodegradation and metabolism
